Ubiquinone and other terpenoid-quinone biosynthesis in Staphylococcus aureus M1462
Subsystem of AGORA2 Staphylococcus aureus M1462, a genome-scale metabolic model of Staphylococcus aureus M1462, version 2.01. It holds 24 reactions and 11 genes.

1. Hydroxybenzoate octaprenyltransferase, EC 2.5.1.39
   4-hydroxybenzoate + all-trans-Octaprenyl diphosphate → 3-Octaprenyl-4-hydroxybenzoate + Diphosphate  (cytosol)

2. Octaprenyl-hydroxybenzoate decarboxylase, EC 4.1.1.-
   3-Octaprenyl-4-hydroxybenzoate + H+ → 2-Octaprenylphenol + CO2  (cytosol)

3. 2-Octaprenylphenol hydroxylase (anaerobic)
   2-Octaprenylphenol + 2 ATP + 3 H2O + NAD+ → 2-Octaprenyl-6-hydroxyphenol + 2 ADP + 3 H+ + NADH + 2 phosphate  (cytosol)

4. 2-octaprenyl-6-hydroxyphenol methylase, EC 2.1.1.222, 2.1.1.64
   2-Octaprenyl-6-hydroxyphenol + S-Adenosyl-L-methionine → 2-Octaprenyl-6-methoxyphenol + S-Adenosyl-L-homocysteine + H+  (cytosol)

5. 2-octaprenyl-6-methoxyphenol hydroxylase (anaerobic), EC 1.14.13.-
   2-Octaprenyl-6-methoxyphenol + 2 ATP + 3 H2O + NAD+ → 2-Octaprenyl-6-methoxy-1,4-benzoquinol + 2 ADP + 3 H+ + NADH + 2 phosphate  (cytosol)

6. 2-Octaprenyl-6-methoxy-benzoquinol methylase, EC 2.1.1.201
   2-Octaprenyl-6-methoxy-1,4-benzoquinol + S-Adenosyl-L-methionine → 2-Octaprenyl-3-methyl-6-methoxy- 1,4-benzoquinol + S-Adenosyl-L-homocysteine + H+  (cytosol)

7. 2-Octaprenyl-3-methyl-6-methoxy-1,4-benzoquinol hydroxylase (anaerobic), EC 1.14.13.-
   2-Octaprenyl-3-methyl-6-methoxy- 1,4-benzoquinol + 2 ATP + 3 H2O + NAD+ → 2-Octaprenyl-3-methyl-5-hydroxy-6-methoxy-1,4-benzoquinol + 2 ADP + 3 H+ + NADH + 2 phosphate  (cytosol)

8. 3-Dimethylubiquinonol 3-methyltransferase, EC 2.1.1.64
   2-Octaprenyl-3-methyl-5-hydroxy-6-methoxy-1,4-benzoquinol + S-Adenosyl-L-methionine → S-Adenosyl-L-homocysteine + H+ + Ubiquinol-8  (cytosol)

9. S-adenosylmethione,2-demthylmenaquinone methyltransferase (menaquinone 7)
   S-Adenosyl-L-homocysteine + Menaquinol 7 + NADP+ → 2-Demethylmenaquinone 7 + S-Adenosyl-L-methionine + NADPH  (cytosol)

10. 1,4-dihydroxy-2-naphthoate polyprenyltransferase, EC 2.5.1.74
   2-Demethylmenaquinone 7 + CO2 + NADH + Diphosphate → 1,4-Dihydroxy-2-naphthoate + all-trans-Heptaprenyl diphosphate + NAD+  (cytosol)

11. 1,4-dihydroxy-2-naphthoate octaprenyltransferase
   1,4-Dihydroxy-2-naphthoate + all-trans-Octaprenyl diphosphate → 2-Demethylmenaquinone 8 + CO2 + H+ + Diphosphate  (cytosol)
   Genes: 1158495.3.936.peg

12. S-adenosylmethione:2-demthylmenaquinone methyltransferase (menaquinone 8)
   2-Demethylmenaquinone 8 + S-Adenosyl-L-methionine ⇌ S-Adenosyl-L-homocysteine + H+ + Menaquinone 8  (cytosol)
   Genes: 1158495.3.179.peg or 1158495.3.1108.peg

13. 1,4-dihydroxy-2-naphthoate octaprenyltransferase, EC 2.5.1.74
   1,4-Dihydroxy-2-naphthoate + H+ + all-trans-Octaprenyl diphosphate → 2-Demethylmenaquinol 8 + CO2 + Diphosphate  (cytosol)

14. S-adenosylmethione:2-demthylmenaquinole methyltransferase (menaquinone 8), EC 2.1.1.163
   2-Demethylmenaquinol 8 + S-Adenosyl-L-methionine → S-Adenosyl-L-homocysteine + H+ + Menaquinol 8  (cytosol)

15. 2 succinyl 6 hydroxy 2 4 cyclohexadiene 1 carboxylate synthase, EC 4.2.99.20, 2.2.1.9
   2-Oxoglutarate + H+ + Isochorismate ⇌ 2-Succinyl-6-hydroxy-2,4-cyclohexadiene-1-carboxylate + CO2 + Pyruvate  (cytosol)

16. O-succinylbenzoate-CoA synthase, EC 4.2.1.-
   2-Succinyl-6-hydroxy-2,4-cyclohexadiene-1-carboxylate → H2O + o-Succinylbenzoate  (cytosol)
   Genes: 1158495.3.1816.peg

17. o-succinylbenzoate-CoA ligase, EC 6.2.1.26
   ATP + CoA + o-Succinylbenzoate → AMP + Diphosphate + O-Succinylbenzoyl-CoA  (cytosol)
   Genes: 1158495.3.1817.peg

18. 1,4-dihydroxy-2-naphthoyl-CoA synthase
   H+ + O-Succinylbenzoyl-CoA → 1,4-Dihydroxy-2-naphthoyl-CoA + H2O  (cytosol)
   Genes: U99_RS08895

19. 1,4-dihydroxy-2-naphthoyl-CoA hydrolase
   1,4-Dihydroxy-2-naphthoyl-CoA + H2O → CoA + 1,4-Dihydroxy-2-naphthoate + H+  (cytosol)
   Genes: 1158495.3.836.peg

20. naphthoate synthase, EC 4.1.3.36
   O-Succinylbenzoyl-CoA → CoA + 1,4-Dihydroxy-2-naphthoate  (cytosol)
   Genes: 1158495.3.940.peg

21. 4-hydroxybenzoate:pyruvate ligase, reversible
   4-hydroxybenzoate + Pyruvate ⇌ chorismate  (cytosol)

22. isochorismate synthase, EC 5.4.99.6
   chorismate ⇌ Isochorismate  (cytosol)
   Genes: 1158495.3.937.peg

23. 2-succinyl-5-enolpyruvyl-6-hydroxy-3-cyclohexene-1-carboxylic-acid synthase, EC 2.2.1.9
   2-Oxoglutarate + H+ + Isochorismate → 2-Succinyl-5-enolpyruvyl-6-hydroxy-3-cyclohexene-1-carboxylate + CO2  (cytosol)
   Genes: 1158495.3.938.peg

24. 2-succinyl-6-hydroxy-2,4-cyclohexadiene-1-carboxylate synthase, EC 4.2.99.20
   2-Succinyl-5-enolpyruvyl-6-hydroxy-3-cyclohexene-1-carboxylate → 2-Succinyl-6-hydroxy-2,4-cyclohexadiene-1-carboxylate + Pyruvate  (cytosol)
   Genes: 1158495.3.939.peg